A KEGG organism pathway
Organism: Bdellovibrio bacteriovorus W (Prokaryotes > Bacteria > Bdellovibrionota > Bdellovibrio)
Derived from the reference map by orthology, which does not show that the pathway is active here.

## Reaction sequence 1
1. D-Fructose 6-phosphate + D-Glyceraldehyde 3-phosphate <=> D-Erythrose 4-phosphate + D-Xylulose 5-phosphate (R01067, EC 2.2.1.1). Catalysed by transketolase: BDW_12860.
2. D-Erythrose 4-phosphate + D-Fructose 6-phosphate <=> Sedoheptulose 7-phosphate + D-Glyceraldehyde 3-phosphate. Sedoheptulose 7-phosphate + D-Glyceraldehyde 3-phosphate <=> D-Erythrose 4-phosphate + D-Fructose 6-phosphate (R08575, EC 2.2.1.2). Catalysed by transaldolase: BDW_00205.
3. Sedoheptulose 7-phosphate + D-Glyceraldehyde 3-phosphate <=> D-Ribose 5-phosphate + D-Xylulose 5-phosphate (R01641, EC 2.2.1.1). Catalysed by transketolase: BDW_12860.
4. D-Xylulose 5-phosphate <=> D-Ribulose 5-phosphate. D-Ribulose 5-phosphate <=> D-Xylulose 5-phosphate (R01529, EC 5.1.3.1). Catalysed by ribulose-phosphate 3-epimerase: BDW_09955.
5. D-Ribulose 5-phosphate <=> D-Ribose 5-phosphate. D-Ribose 5-phosphate <=> D-Ribulose 5-phosphate (R01056, EC 5.3.1.6). Catalysed by ribose 5-phosphate isomerase B: BDW_07440.

## Reaction sequence 2 (genes listed for only part of it)
1. beta-D-Glucose 6-phosphate => D-Glucono-1,5-lactone 6-phosphate. Reaction R02736 or R10907. No gene is listed for this step.
2. D-Glucono-1,5-lactone 6-phosphate => 6-Phospho-D-gluconate. Reaction R02035. No gene is listed for this step.
3. 6-Phospho-D-gluconate => D-Ribulose 5-phosphate. Reaction R01528 or R10221. No gene is listed for this step.
4. D-Ribulose 5-phosphate <=> D-Xylulose 5-phosphate. Reaction R01529 (BDW_09955), as in step 4 of reaction sequence 1.
5. From the product of step 3: D-Ribulose 5-phosphate <=> D-Ribose 5-phosphate. Reaction R01056 (BDW_07440), as in step 5 of reaction sequence 1.
6. D-Ribose 5-phosphate + D-Xylulose 5-phosphate <=> Sedoheptulose 7-phosphate + D-Glyceraldehyde 3-phosphate. Reaction R01641 (BDW_12860), as in step 3 of reaction sequence 1.
7. Sedoheptulose 7-phosphate + D-Glyceraldehyde 3-phosphate <=> D-Erythrose 4-phosphate + D-Fructose 6-phosphate. Reaction R08575 (BDW_00205), as in step 2 of reaction sequence 1.
8. D-Erythrose 4-phosphate + D-Xylulose 5-phosphate <=> D-Fructose 6-phosphate + D-Glyceraldehyde 3-phosphate. Reaction R01067 (BDW_12860), as in step 1 of reaction sequence 1.
9. D-Fructose 6-phosphate <=> alpha-D-Glucose 6-phosphate. alpha-D-Glucose 6-phosphate <=> D-Fructose 6-phosphate (R13199, EC 5.3.1.9). Catalysed by glucose-6-phosphate isomerase: BDW_02540.
10. alpha-D-Glucose 6-phosphate <=> beta-D-Glucose 6-phosphate (R02739, EC 5.3.1.9). Catalysed by glucose-6-phosphate isomerase: BDW_02540.

## Further reactions
  D-Fructose 6-phosphate => D-Fructose 1,6-bisphosphate. ATP + D-Fructose 6-phosphate <=> ADP + D-Fructose 1,6-bisphosphate (R00756, EC 2.7.1.11). Catalysed by 6-phosphofructokinase 1: BDW_12510; 6-phosphofructokinase 2: BDW_07850.
  D-Fructose 1,6-bisphosphate <=> D-Glyceraldehyde 3-phosphate. D-Fructose 1,6-bisphosphate <=> Glycerone phosphate + D-Glyceraldehyde 3-phosphate (R01068, EC 4.1.2.13). Catalysed by fructose-bisphosphate aldolase, class I: BDW_08695.
  D-Ribose 5-phosphate <=> 5-Phospho-alpha-D-ribose 1-diphosphate. ATP + D-Ribose 5-phosphate <=> AMP + 5-Phospho-alpha-D-ribose 1-diphosphate (R01049, EC 2.7.6.1). Catalysed by ribose-phosphate pyrophosphokinase: BDW_09740.
  alpha-D-Glucose 6-phosphate <=> beta-D-Fructose 6-phosphate (R02740, EC 5.3.1.9). Catalysed by glucose-6-phosphate isomerase: BDW_02540.
  alpha-D-Ribose 1-phosphate <=> D-Ribose 5-phosphate (R01057, EC 5.4.2.2). Catalysed by phosphomannomutase / phosphoglucomutase: BDW_00055.
  2-Deoxy-D-ribose 5-phosphate <=> D-Glyceraldehyde 3-phosphate. 2-Deoxy-D-ribose 5-phosphate <=> D-Glyceraldehyde 3-phosphate + Acetaldehyde (R01066, EC 4.1.2.4). Catalysed by deoxyribose-phosphate aldolase: BDW_14160.

Name of this pathway: Pentose phosphate pathway - Bdellovibrio bacteriovorus W
KEGG pathway bbw00030
Class: Metabolism > Carbohydrate metabolism

The pentose phosphate pathway is a process of glucose turnover that produces NADPH as reducing equivalents and pentoses as essential parts of nucleotides. There are two different phases in the pathway. One is irreversible oxidative phase in which glucose-6P is converted to ribulose-5P by oxidative decarboxylation, and NADPH is generated. The other is reversible non-oxidative phase in which phosphorylated sugars are interconverted to generate xylulose-5P, ribulose-5P, and ribose-5P. Phosphoribosyl pyrophosphate (PRPP) formed from ribose-5P is an activated compound used in the biosynthesis of histidine and purine/pyrimidine nucleotides. This pathway map also shows the Entner-Doudoroff pathway where 6-P-gluconate is dehydrated and then cleaved into pyruvate and glyceraldehyde-3P.

## Modules complete in this genome
  PRPP biosynthesis, ribose-5P => PRPP (M00005)
  Pentose phosphate pathway, non-oxidative phase, fructose-6P => ribose-5P (M00007)
